Cardiolipin Biosynthesis CL(18:2(9Z,12Z)/18:0/18:2(9Z,12Z)/18:4(6Z,9Z,12Z,15Z)) (SMP0295032)

Organism: Mus musculus
Category: Metabolite Pathway / Metabolic

Description:
Cardiolipin (CL) is an important component of the inner mitochondrial membrane where it constitutes about 20% of the total lipid composition. It is essential for the optimal function of numerous enzymes that are involved in mitochondrial energy metabolism (Wikipedia). Cardiolipin biosynthesis occurs mainly in the mitochondria, but there also exists an alternative synthesis route for CDP-diacylglycerol that takes place in the endoplasmic reticulum. This second route may supplement this pathway. All membrane-localized enzymes are coloured dark green in the image. First, dihydroxyacetone phosphate (or glycerone phosphate) from glycolysis is used by the cytosolic enzyme glycerol-3-phosphate dehydrogenase [NAD(+)] to synthesize sn-glycerol 3-phosphate. Second, the mitochondrial outer membrane enzyme glycerol-3-phosphate acyltransferase esterifies an acyl-group to the sn-1 position of sn-glycerol 3-phosphate to form 1-acyl-sn-glycerol 3-phosphate (lysophosphatidic acid or LPA). Third, the enzyme 1-acyl-sn-glycerol-3-phosphate acyltransferase converts LPA into phosphatidic acid (PA or 1,2-diacyl-sn-glycerol 3-phosphate) by esterifying an acyl-group to the sn-2 position of the glycerol backbone. PA is then transferred to the inner mitochondrial membrane to continue cardiolipin synthesis. Fourth, magnesium-dependent phosphatidate cytidylyltransferase catalyzes the conversion of PA into CDP-diacylglycerol. Fifth, CDP-diacylglycerol--glycerol-3-phosphate 3-phosphatidyltransferase synthesizes phosphatidylglycerophosphate (PGP). Sixth, phosphatidylglycerophosphatase and protein-tyrosine phosphatase dephosphorylates PGP to form phosphatidylglycerol (PG). Last, cardiolipin synthase catalyzes the synthesis of cardiolipin by transferring a phosphatidyl group from a second CDP-diacylglycerol to PG. It requires a divalent metal cation cofactor.

References:
PMID 3027100, PMID 3755721, PMID 3015943, PMID 1721057, PMID 16682971, PMID 16141072